One subsystem of Mada85 (Talon-Jost/SynCom), a genome-scale metabolic model of an organism or community that the file does not name: 54 reactions and 5 genes.

1. Succinyl-CoA:acetyl-CoA C-acyltransferase, EC 2.3.1.9, 2.3.1.16
   CoA + 3-Oxoadipyl-CoA => Acetyl-CoA + Succinyl-CoA  (cytosol)
   Genes: gnl_DSMZ_unitig_0_quiver_consensus_1499749_1501008 or gnl_DSMZ_unitig_0_quiver_consensus_2292460_2293506

2. acetyl-CoA:propanoyl-CoA 2-C-acetyltransferase, EC 2.3.1.9, 2.3.1.16
   Acetyl-CoA + Propionyl-CoA <=> CoA + 2-Methylacetoacetyl-CoA  (cytosol)
   Genes: gnl_DSMZ_unitig_0_quiver_consensus_1499749_1501008 or gnl_DSMZ_unitig_0_quiver_consensus_2292460_2293506

3. butanoyl-CoA:acetyl-CoA C-butanoyltransferase, EC 2.3.1.9, 2.3.1.16
   Acetyl-CoA + Butyryl-CoA <=> CoA + 3-Oxohexanoyl-CoA  (cytosol)
   Genes: gnl_DSMZ_unitig_0_quiver_consensus_1499749_1501008 or gnl_DSMZ_unitig_0_quiver_consensus_2292460_2293506

4. (S)-Hydroxyhexanoyl-CoA:NAD+ oxidoreductase, EC 1.1.1.35
   NAD + (S)-Hydroxyhexanoyl-CoA <=> H+ + NADH + 3-Oxohexanoyl-CoA  (cytosol)
   Genes: gnl_DSMZ_unitig_0_quiver_consensus_3280824_3278668 or gnl_DSMZ_unitig_0_quiver_consensus_41899_44052

5. Octanoyl-CoA:acetyl-CoA C-acyltransferase, EC 2.3.1.9, 2.3.1.16
   Acetyl-CoA + Octanoyl-CoA <=> CoA + 3-Oxodecanoyl-CoA  (cytosol)
   Genes: gnl_DSMZ_unitig_0_quiver_consensus_1499749_1501008 or gnl_DSMZ_unitig_0_quiver_consensus_2292460_2293506

6. (S)-Hydroxydecanoyl-CoA:NAD+ oxidoreductase, EC 1.1.1.35
   NAD + (S)-Hydroxydecanoyl-CoA <=> H+ + NADH + 3-Oxodecanoyl-CoA  (cytosol)
   Genes: gnl_DSMZ_unitig_0_quiver_consensus_3280824_3278668 or gnl_DSMZ_unitig_0_quiver_consensus_41899_44052

7. myristoyl-CoA:acetylCoA C-myristoyltransferase, EC 2.3.1.9, 2.3.1.16
   Acetyl-CoA + Myristoyl-CoA <=> CoA + 3-Oxopalmitoyl-CoA  (cytosol)
   Genes: gnl_DSMZ_unitig_0_quiver_consensus_1499749_1501008 or gnl_DSMZ_unitig_0_quiver_consensus_2292460_2293506

8. (S)-3-Hydroxyhexadecanoyl-CoA:NAD+ oxidoreductase, EC 1.1.1.35
   NAD + (S)-3-Hydroxyhexadecanoyl-CoA <=> H+ + NADH + 3-Oxopalmitoyl-CoA  (cytosol)
   Genes: gnl_DSMZ_unitig_0_quiver_consensus_3280824_3278668 or gnl_DSMZ_unitig_0_quiver_consensus_41899_44052

9. Decanoyl-CoA:acetyl-CoA C-acyltransferase, EC 2.3.1.9, 2.3.1.16
   Acetyl-CoA + Decanoyl-CoA <=> CoA + 3-Oxododecanoyl-CoA  (cytosol)
   Genes: gnl_DSMZ_unitig_0_quiver_consensus_1499749_1501008 or gnl_DSMZ_unitig_0_quiver_consensus_2292460_2293506

10. (S)-3-Hydroxydodecanoyl-CoA:NAD+ oxidoreductase, EC 1.1.1.35
   NAD + (S)-3-Hydroxydodecanoyl-CoA <=> H+ + NADH + 3-Oxododecanoyl-CoA  (cytosol)
   Genes: gnl_DSMZ_unitig_0_quiver_consensus_3280824_3278668 or gnl_DSMZ_unitig_0_quiver_consensus_41899_44052

11. Hexanoyl-CoA:acetyl-CoA C-acyltransferase, EC 2.3.1.9, 2.3.1.16
   Acetyl-CoA + Hexanoyl-CoA <=> CoA + 3-Oxooctanoyl-CoA  (cytosol)
   Genes: gnl_DSMZ_unitig_0_quiver_consensus_1499749_1501008 or gnl_DSMZ_unitig_0_quiver_consensus_2292460_2293506

12. (S)-Hydroxyoctanoyl-CoA:NAD+ oxidoreductase, EC 1.1.1.35
   NAD + (S)-Hydroxyoctanoyl-CoA <=> H+ + NADH + 3-Oxooctanoyl-CoA  (cytosol)
   Genes: gnl_DSMZ_unitig_0_quiver_consensus_3280824_3278668 or gnl_DSMZ_unitig_0_quiver_consensus_41899_44052

13. rxn03796, EC 2.3.1.9, 2.3.1.16
   CoA + Benzoyl acetyl-CoA <=> H+ + Acetyl-CoA + Benzoyl-CoA  (cytosol)
   Genes: gnl_DSMZ_unitig_0_quiver_consensus_1499749_1501008 or gnl_DSMZ_unitig_0_quiver_consensus_2292460_2293506

14. Acyl-CoA:acetyl-CoA C-acyltransferase, EC 2.3.1.9, 2.3.1.16
   Acetyl-CoA + Acyl-CoA <=> CoA + 3-Oxoacyl-CoA  (cytosol)
   Genes: gnl_DSMZ_unitig_0_quiver_consensus_1499749_1501008 or gnl_DSMZ_unitig_0_quiver_consensus_2292460_2293506

15. (3S)-3-Hydroxyacyl-CoA:NAD+ oxidoreductase, EC 1.1.1.35
   NAD + (S)-3-Hydroxyacyl-CoA <=> H+ + NADH + 3-Oxoacyl-CoA  (cytosol)
   Genes: gnl_DSMZ_unitig_0_quiver_consensus_3280824_3278668 or gnl_DSMZ_unitig_0_quiver_consensus_41899_44052

16. Lauroyl-CoA:acetyl-CoA C-acyltransferase, EC 2.3.1.9, 2.3.1.16
   Acetyl-CoA + Lauroyl-CoA <=> CoA + 3-Oxotetradecanoyl-CoA  (cytosol)
   Genes: gnl_DSMZ_unitig_0_quiver_consensus_1499749_1501008 or gnl_DSMZ_unitig_0_quiver_consensus_2292460_2293506

17. (S)-3-Hydroxytetradecanoyl-CoA:NAD+ oxidoreductase, EC 1.1.1.35
   H+ + NADH + 3-Oxotetradecanoyl-CoA => NAD + (S)-3-Hydroxytetradecanoyl-CoA  (cytosol)
   Genes: gnl_DSMZ_unitig_0_quiver_consensus_3280824_3278668 or gnl_DSMZ_unitig_0_quiver_consensus_41899_44052

18. rxn07681, EC 2.3.1.9, 2.3.1.16
   Acetyl-CoA + OPC6-CoA <=> CoA + 3-Oxo-OPC8-CoA  (cytosol)
   Genes: gnl_DSMZ_unitig_0_quiver_consensus_1499749_1501008 or gnl_DSMZ_unitig_0_quiver_consensus_2292460_2293506

19. rxn07680, EC 1.1.1.35
   NAD + 3-Hydroxy-OPC8-CoA <=> H+ + NADH + 3-Oxo-OPC8-CoA  (cytosol)
   Genes: gnl_DSMZ_unitig_0_quiver_consensus_3280824_3278668 or gnl_DSMZ_unitig_0_quiver_consensus_41899_44052

20. rxn07685, EC 2.3.1.9, 2.3.1.16
   Acetyl-CoA + OPC4-CoA <=> CoA + 3-Oxo-OPC6-CoA  (cytosol)
   Genes: gnl_DSMZ_unitig_0_quiver_consensus_1499749_1501008 or gnl_DSMZ_unitig_0_quiver_consensus_2292460_2293506

21. rxn07684, EC 1.1.1.35
   NAD + 3-Hydroxy-OPC6-CoA <=> H+ + NADH + 3-Oxo-OPC6-CoA  (cytosol)
   Genes: gnl_DSMZ_unitig_0_quiver_consensus_3280824_3278668 or gnl_DSMZ_unitig_0_quiver_consensus_41899_44052

22. rxn07689, EC 2.3.1.9, 2.3.1.16
   Acetyl-CoA + (+)-7-Isojasmonic acid CoA <=> CoA + 3-Oxo-OPC4-CoA  (cytosol)
   Genes: gnl_DSMZ_unitig_0_quiver_consensus_1499749_1501008 or gnl_DSMZ_unitig_0_quiver_consensus_2292460_2293506

23. rxn07688, EC 1.1.1.35
   NAD + 3-Hydroxy-OPC4-CoA <=> H+ + NADH + 3-Oxo-OPC4-CoA  (cytosol)
   Genes: gnl_DSMZ_unitig_0_quiver_consensus_3280824_3278668 or gnl_DSMZ_unitig_0_quiver_consensus_41899_44052

24. rxn07727, EC 2.3.1.9, 2.3.1.16
   Acetyl-CoA + (4Z,7Z,10Z,13Z,16Z,19Z)-Docosahexaenoyl-CoA <=> CoA + (6Z,9Z,12Z,15Z,18Z,21Z)-3-Oxotetracosahexa-6,9,12,15,18,21-enoyl-CoA  (cytosol)
   Genes: gnl_DSMZ_unitig_0_quiver_consensus_1499749_1501008 or gnl_DSMZ_unitig_0_quiver_consensus_2292460_2293506

25. rxn07743, EC 2.3.1.9, 2.3.1.16
   Acetyl-CoA + (4Z,7Z,10Z,13Z,16Z)-Docosapentaenoyl-CoA <=> CoA + (6Z,9Z,12Z,15Z,18Z)-3-Oxotetracosapenta-6,9,12,15,18-enoyl-CoA  (cytosol)
   Genes: gnl_DSMZ_unitig_0_quiver_consensus_1499749_1501008 or gnl_DSMZ_unitig_0_quiver_consensus_2292460_2293506

26. 7-methyl-3-oxo-6-octenoyl-CoA:acetyl-CoA C-acyltransferase, EC 2.3.1.9, 2.3.1.16
   CoA + 7-Methyl-3-oxo-6-octenoyl-CoA <=> Acetyl-CoA + 5-Methylhex-4-enoyl-CoA  (cytosol)
   Genes: gnl_DSMZ_unitig_0_quiver_consensus_1499749_1501008 or gnl_DSMZ_unitig_0_quiver_consensus_2292460_2293506

27. 3-methylcrotonyl-CoA:acetyl-CoA C-acyltransferase, EC 2.3.1.9, 2.3.1.16
   CoA + 5-Methyl-3-oxo-4-hexenoyl-CoA <=> H+ + Acetyl-CoA + Dimethylacryloyl-CoA  (cytosol)
   Genes: gnl_DSMZ_unitig_0_quiver_consensus_1499749_1501008 or gnl_DSMZ_unitig_0_quiver_consensus_2292460_2293506

28. 3beta-Hydroxyandrost-5-en-17-one:NAD+ 3-oxidoreductase/delta5-delta-4 isomerase, EC 5.3.3.1
   NAD + DHA <=> H+ + NADH + Androstenedione  (cytosol)
   Genes: gnl_DSMZ_unitig_0_quiver_consensus_137215_135776

29. 3beta-Hydroxyandrost-5-en-17-one:NADP+ 3-oxidoreductase, EC 5.3.3.1
   NADP + DHA <=> H+ + NADPH + Androstenedione  (cytosol)
   Genes: gnl_DSMZ_unitig_0_quiver_consensus_137215_135776

30. (S)-3-Hydroxybutanoyl-CoA:NAD+ oxidoreductase, EC 1.1.1.35
   NAD + (S)-3-Hydroxybutyryl-CoA <=> H+ + NADH + Acetoacetyl-CoA  (cytosol)
   Genes: gnl_DSMZ_unitig_0_quiver_consensus_3280824_3278668 or gnl_DSMZ_unitig_0_quiver_consensus_41899_44052

31. Pregnenolone:NAD+ 3-oxidoreductase, EC 5.3.3.1
   NAD + Pregnenolone <=> H+ + NADH + Progesterone  (cytosol)
   Genes: gnl_DSMZ_unitig_0_quiver_consensus_137215_135776

32. Pregnenolone:NADP+ 3-oxidoreductase, EC 5.3.3.1
   NADP + Pregnenolone <=> H+ + NADPH + Progesterone  (cytosol)
   Genes: gnl_DSMZ_unitig_0_quiver_consensus_137215_135776

33. Testosterone delta5-delat4-isomerase, EC 5.3.3.1
   H+ + NADH + Testosterone <=> NAD + Androstenediol  (cytosol)
   Genes: gnl_DSMZ_unitig_0_quiver_consensus_137215_135776

34. Testosterone delta5-delat4-isomerase, EC 5.3.3.1
   H+ + NADPH + Testosterone <=> NADP + Androstenediol  (cytosol)
   Genes: gnl_DSMZ_unitig_0_quiver_consensus_137215_135776

35. Cortisol delta5-delat4-isomerase, EC 5.3.3.1
   H+ + NADH + Cortisol <=> NAD + 11beta,17alpha,21-Trihydroxypregnenolone  (cytosol)
   Genes: gnl_DSMZ_unitig_0_quiver_consensus_137215_135776

36. Cortisol delta5-delat4-isomerase, EC 5.3.3.1
   H+ + NADPH + Cortisol <=> NADP + 11beta,17alpha,21-Trihydroxypregnenolone  (cytosol)
   Genes: gnl_DSMZ_unitig_0_quiver_consensus_137215_135776

37. 17alpha-Hydroxypregnenolone:NAD+ 3-oxidoreductase, EC 5.3.3.1
   NAD + 17alpha-Hydroxypregnenolone <=> H+ + NADH + 17alpha-Hydroxyprogesterone  (cytosol)
   Genes: gnl_DSMZ_unitig_0_quiver_consensus_137215_135776

38. 17alpha-Hydroxypregnenolone:NADP+ 3-oxidoreductase, EC 5.3.3.1
   NADP + 17alpha-Hydroxypregnenolone <=> H+ + NADPH + 17alpha-Hydroxyprogesterone  (cytosol)
   Genes: gnl_DSMZ_unitig_0_quiver_consensus_137215_135776

39. 21-Hydroxypregnenolone:NAD+ 3-oxidoreductase, EC 5.3.3.1
   NAD + 21-Hydroxypregnenolone <=> H+ + NADH + DOC  (cytosol)
   Genes: gnl_DSMZ_unitig_0_quiver_consensus_137215_135776

40. 21-Hydroxypregnenolone:NADP+ 3-oxidoreductase, EC 5.3.3.1
   NADP + 21-Hydroxypregnenolone <=> H+ + NADPH + DOC  (cytosol)
   Genes: gnl_DSMZ_unitig_0_quiver_consensus_137215_135776

41. 16alpha-Hydroxyandrost-4-ene-3,17-dione delta5-delat4-isomerase, EC 5.3.3.1
   H+ + NADH + 4-Androsten-16alpha-ol-3,17-dione <=> NAD + 16alpha-Hydroxydehydroepiandrosterone  (cytosol)
   Genes: gnl_DSMZ_unitig_0_quiver_consensus_137215_135776

42. 16alpha-Hydroxyandrost-4-ene-3,17-dione delta5-delat4-isomerase, EC 5.3.3.1
   H+ + NADPH + 4-Androsten-16alpha-ol-3,17-dione <=> NADP + 16alpha-Hydroxydehydroepiandrosterone  (cytosol)
   Genes: gnl_DSMZ_unitig_0_quiver_consensus_137215_135776

43. 3alpha,7alpha,24-trihydroxy-5beta-cholestanoyl-CoA:NAD+ oxidoreductase, EC 1.1.1.35
   NAD + 3alpha,7alpha,24-Trihydroxy-5beta-cholestanoyl-CoA <=> H+ + NADH + 3alpha,7alpha-Dihydroxy-5beta-24-oxocholestanoyl-CoA  (cytosol)
   Genes: gnl_DSMZ_unitig_0_quiver_consensus_3280824_3278668 or gnl_DSMZ_unitig_0_quiver_consensus_41899_44052

44. acetyl-CoA C-acyltransferase, putative / 3-ketoacyl-CoA thiolase, putative, EC 2.3.1.9, 2.3.1.16
   CoA + 3alpha,7alpha-Dihydroxy-5beta-24-oxocholestanoyl-CoA => Propionyl-CoA + Chenodeoxyglycocholoyl-CoA  (cytosol)
   Genes: gnl_DSMZ_unitig_0_quiver_consensus_1499749_1501008 or gnl_DSMZ_unitig_0_quiver_consensus_2292460_2293506

45. 3alpha,7alpha,12alpha,24-tetrahydroxy-5beta-cholestanoyl-CoA:NAD+ oxidoreductase, EC 1.1.1.35
   NAD + 3alpha,7alpha,12alpha,24-Tetrahydroxy-5beta-cholestanoyl-CoA <=> H+ + NADH + 3alpha,7alpha,12alpha-Trihydroxy-5beta-24-oxocholestanoyl-CoA  (cytosol)
   Genes: gnl_DSMZ_unitig_0_quiver_consensus_3280824_3278668 or gnl_DSMZ_unitig_0_quiver_consensus_41899_44052

46. 3alpha,7alpha,12alpha,24-tetrahydroxy-5beta-cholestanoyl-CoA:NAD+ oxidoreductase, EC 1.1.1.35
   NAD + (24R,25R)-3alpha,7alpha,12alpha,24-Tetrahydroxy-5beta-cholestan-26- oyl-CoA <=> H+ + NADH + 3alpha,7alpha,12alpha-Trihydroxy-5beta-24-oxocholestanoyl-CoA  (cytosol)
   Genes: gnl_DSMZ_unitig_0_quiver_consensus_3280824_3278668 or gnl_DSMZ_unitig_0_quiver_consensus_41899_44052

47. 11-Deoxycortisol delta5-delat4-isomerase, EC 5.3.3.1
   H+ + NADH + Cortodoxone <=> NAD + 17alpha,21-Dihydroxypregnenolone  (cytosol)
   Genes: gnl_DSMZ_unitig_0_quiver_consensus_137215_135776

48. 11-Deoxycortisol delta5-delat4-isomerase, EC 5.3.3.1
   H+ + NADPH + Cortodoxone <=> NADP + 17alpha,21-Dihydroxypregnenolone  (cytosol)
   Genes: gnl_DSMZ_unitig_0_quiver_consensus_137215_135776

49. (3S)-3-Hydroxyacyl-CoA:NAD+ oxidoreductase, EC 1.1.1.35
   NAD + (Hydroxymethylphenyl)succinyl-CoA <=> H+ + NADH + Benzoylsuccinyl-CoA  (cytosol)
   Genes: gnl_DSMZ_unitig_0_quiver_consensus_3280824_3278668 or gnl_DSMZ_unitig_0_quiver_consensus_41899_44052

50. (S)-3-hydroxyacyl-CoA:NAD+ oxidoreductase, EC 1.1.1.35
   H+ + NADH + 3-Oxoadipyl-CoA => NAD + (3S)-3-Hydroxyadipyl-CoA  (cytosol)
   Genes: gnl_DSMZ_unitig_0_quiver_consensus_3280824_3278668 or gnl_DSMZ_unitig_0_quiver_consensus_41899_44052

51. 3-hydroxy-5-methylhex-4-enoyl-CoA:NAD+ oxidoreductase, EC 1.1.1.35
   NAD + 3-Hydroxy-5-methylhex-4-enoyl-CoA <=> H+ + NADH + 5-Methyl-3-oxo-4-hexenoyl-CoA  (cytosol)
   Genes: gnl_DSMZ_unitig_0_quiver_consensus_3280824_3278668 or gnl_DSMZ_unitig_0_quiver_consensus_41899_44052

52. 3-hydroxyacyl-CoA dehydrogenase (3-oxooctadecanoyl-CoA), EC 1.1.1.35
   NAD + (S)-3-Hydroxyoctadecanoyl-CoA => H+ + NADH + 3-Oxostearoyl-CoA  (cytosol)
   Genes: gnl_DSMZ_unitig_0_quiver_consensus_3280824_3278668 or gnl_DSMZ_unitig_0_quiver_consensus_41899_44052

53. 3-ketoacyl-CoA thiolase, EC 2.3.1.9, 2.3.1.16
   CoA + 3-Oxostearoyl-CoA => H+ + Acetyl-CoA + Palmitoyl-CoA  (cytosol)
   Genes: gnl_DSMZ_unitig_0_quiver_consensus_1499749_1501008 or gnl_DSMZ_unitig_0_quiver_consensus_2292460_2293506

54. 3-Hydroxy-2-methylpropanoate:NAD+ oxidoreductase, EC 1.1.1.35
   NAD + (2R)-3-hydroxy-2-methylpropanoate <=> H+ + NADH + (2S)-2-methyl-3-oxopropanoate  (cytosol)
   Genes: gnl_DSMZ_unitig_0_quiver_consensus_3280824_3278668 or gnl_DSMZ_unitig_0_quiver_consensus_41899_44052

Genes: gnl_DSMZ_unitig_0_quiver_consensus_1499749_1501008, gnl_DSMZ_unitig_0_quiver_consensus_2292460_2293506, gnl_DSMZ_unitig_0_quiver_consensus_137215_135776, gnl_DSMZ_unitig_0_quiver_consensus_3280824_3278668, gnl_DSMZ_unitig_0_quiver_consensus_41899_44052

Subsystem: androstenedione degradation II (anaerobic)